EMBL GEMs Bacillus mycoides ATCC 6462: Reactions with no subsystem
Organism: Bacillus mycoides ATCC 6462
19 reactions and 20 genes.

1. Cysteine transaminase irreversible, EC 2.6.1.3
   L-Glutamate + Mercaptopyruvate => 2-Oxoglutarate + L-Cysteine  (cytosol)

2. O succinylhomoserine lyase  L cysteine
   L-Cysteine + O-Succinyl-L-homoserine => H+ + Succinate + L Cystathionine  (cytosol)
   Genes: WP_002067146.1

3. Cystathionine g lyase
   H2O + L Cystathionine => 2-Oxobutanoate + L-Cysteine + Ammonium  (cytosol)
   Genes: WP_003191541.1

4. Biomass reaction
   0.000215957 10-Formyltetrahydrofolate + 0.497466 L-Alanine + 0.000215957 S-Adenosyl-L-methionine + 0.286451 L-Arginine + 0.233442 L-Asparagine + 0.233442 L-Aspartate + 52.4155 ATP + 0.00504062 Calcium + 0.00504062 Chloride + 0.000557809 CoA + 9.68419e-05 Co2+ + 0.129292 CTP + 0.000686609 Cu2+ + 0.0886878 L-Cysteine + 0.0253397 DATP + 0.0261638 DCTP + 0.0261638 DGTP + 0.0253397 DTTP + 0.000215957 FAD + 0.00650293 Fe2+ + 0.00756142 Fe3+ + 0.254849 L-Glutamine + 0.254849 L-Glutamate + 0.59329 Glycine + 0.208303 GTP + 47.0666 H2O + 0.0917461 L-Histidine + 0.281354 L-Isoleucine + 0.189029 Potassium + 0.436303 L-Leucine + 0.332324 L-Lysine + 0.148832 L-Methionine + 0.00840103 Magnesium + 0.000215957 5,10-Methylenetetrahydrofolate + 0.000669178 Mn2+ + 9.68419e-05 Menaquinol 8 + 0.00177318 NAD+ + 0.000432883 NADP+ + 0.179414 L-Phenylalanine + 0.214074 L-Proline + 0.000215957 Pyridoxal 5'-phosphate + 0.000215957 Riboflavin + 0.208977 L-Serine + 0.004201 Sulfate + 0.000215957 5,6,7,8-Tetrahydrofolate + 0.000215957 Thiamine diphosphate + 0.245675 L-Threonine + 0.0550478 L-Tryptophan + 0.133541 L-Tyrosine + 0.0968419 Undecaprenyl-diphospho-N-acetylmuramoyl-(N-acetylglucosamine)-L-ala-D-glu-meso-2,6-diaminopimeloyl-D-ala-D-ala + 0.139553 UTP + 0.409798 L-Valine + 0.000330231 Zinc => 52.2462 ADP + 52.2462 H+ + 52.242 Phosphate + 0.749462 Diphosphate  (cytosol)

5. Cystathionine b lyase
   H2O + L Cystathionine => L-Homocysteine + Ammonium + Pyruvate  (cytosol)
   Genes: WP_033731273.1

6. Cystathionine b synthase
   L-Homocysteine + L-Serine => H2O + L Cystathionine  (cytosol)
   Genes: WP_002129198.1

7. 3 hydroxyacyl CoA dehydratase  3 hydroxydodecanoyl CoA
   (S)-3-Hydroxydodecanoyl-CoA <=> H2O + Trans Dodec 2 enoyl CoA  (cytosol)
   Genes: WP_002017012.1 or WP_002088868.1

8. NAD(P)H-flavin oxidoreductase, EC 1.5.1.39
   Reduced FMN + NADP+ => FMN + H+ + NADPH  (cytosol)
   Genes: WP_003189021.1

9. Glutathione peroxidase
   Oxidized glutathione + 2 H2O <=> 2 Reduced glutathione + Hydrogen peroxide  (extracellular space)
   Genes: WP_033733898.1

10. 3 hydroxyacyl CoA dehydrogenase  acetoacetyl CoA
   Acetoacetyl-CoA + H+ + NADH <=> NAD+ + S 3 Hydroxybutyryl CoA  (cytosol)
   Genes: EXW63_RS14790 [WP_002016322_1] or WP_002184714.1

11. 3 hydroxyacyl CoA dehydratase  3 hydroxybutanoyl CoA
   S 3 Hydroxybutyryl CoA <=> Crotonoyl-CoA + H2O  (cytosol)
   Genes: WP_002017012.1 or WP_002088868.1

12. Hydroxymethylglutaryl CoA synthase (ir), EC 2.3.3.10
   Acetoacetyl-CoA + Acetyl-CoA + H2O => CoA + H+ + Hydroxymethylglutaryl CoA  (cytosol)

13. IMP cyclohydrolase, EC 3.5.4.10
   5-Formamido-1-(5-phospho-D-ribosyl)imidazole-4-carboxamide => H2O + IMP  (cytosol)
   Genes: WP_002169290.1

14. Acetohydroxy acid isomeroreductase, EC 1.1.1.86
   (S)-2-Acetolactate + H+ + NADPH => (R)-2,3-Dihydroxy-3-methylbutanoate + NADP+  (cytosol)
   Genes: WP_002126790.1 or ilvC [WP_003188179_1]

15. Methylmalonate semialdehyde dehydrogenase
   CoA + NAD+ + 2R 2 Methyl 3 oxopropanoate => CO2 + NADH + Propanoyl-CoA  (cytosol)
   Genes: WP_002168445.1

16. Nicotinate phosphoribosyltransferase
   Nicotinate D-ribonucleotide + Diphosphate <=> H+ + Nicotinate + 5-Phospho-alpha-D-ribose 1-diphosphate  (cytosol)
   Genes: WP_002169184.1

17. NADH oxidase, EC 1.6.3.3
   H+ + NADH + O2 => Hydrogen peroxide + NAD+  (cytosol)
   Genes: WP_002127769.1 and WP_003187614.1

18. Phosphoglycerate kinase
   3-Phospho-D-glyceroyl phosphate + ADP <=> 3-Phospho-D-glycerate + ATP  (cytosol)
   Genes: EXW63_RS15945 [WP_002016070_1]

19. Phosphoglycerate mutase, EC 5.4.2.12
   3-Phospho-D-glycerate <=> D-Glycerate 2-phosphate  (cytosol)
   Genes: EXW63_RS04165 [WP_002012438_1] or gpmI [WP_002129880_1]